AA2 (Toepfer-Lab/C7-maize-syncom): Alternate Carbon and Nitrogen source, Ectoine Metabolism
Organism: an organism or community that the file does not name
4 reactions and 4 genes.
The model file names no subsystems; reactions are grouped by the subsystem or pathway that their identifiers have in BiGG, VMH, KEGG or MetaCyc, so a group may be only a fragment of its pathway.

- L Ectoine + H2O → N alpha AcetylL 2 4 diaminobutyrate in the cytosol. Ectoine hydrolase, encoded by WP_079213609.1.
- N alpha AcetylL 2 4 diaminobutyrate + H2O → L-2,4-Diaminobutanoate + Acetate + H+ in the cytosol. N acetyl diamonbutyric acid acylase, encoded by WP_039860961.1.
- L-2,4-Diaminobutanoate + 2-Oxoglutarate + H+ ⇌ L-Aspartate 4-semialdehyde + L-Glutamate in the cytosol. DABA aminotransferase, encoded by WP_079213945.1.
- L-Aspartate 4-semialdehyde + H2O + Nicotinamide adenine dinucleotide phosphate → L-Aspartate + 2 H+ + Nicotinamide adenine dinucleotide phosphate - reduced in the cytosol. L aspartate semialdehyde dehydrogenase  NADP, encoded by WP_079213613.1.

Genes: WP_039860961.1, WP_079213613.1, WP_079213945.1, WP_079213609.1